One subsystem of Cecum.out.p_ctg.gfa.seq.fa.len.circular.fa.045 (ParkinsonLab/ChickenGIT_modeling), a genome-scale metabolic model of an organism or community that the file does not name: 3 reactions and 1 gene.

reaction | equation | compartment | EC | gene rule | PMID
3-oxoadipate:NAD+ oxidoreductase | H+ + NADH + Maleylacetate => NAD + 3-Oxoadipate | cytosol | 1.3.1.32 | Cecum_out_p_ctg_gfa_seq_fa_len_circular__1159624_1158203 | -
3-oxoadipate:NADP+ oxidoreductase | H+ + NADPH + Maleylacetate => NADP + 3-Oxoadipate | cytosol | 1.3.1.32 | Cecum_out_p_ctg_gfa_seq_fa_len_circular__1159624_1158203 | -
maleylacetate reductase | H+ + NADH + 5-Methylmaleylacetate => NAD + 2-Methyl-3-oxoadipate | cytosol | 1.3.1.32 | Cecum_out_p_ctg_gfa_seq_fa_len_circular__1159624_1158203 | -

Subsystem: gamma-resorcylate degradation II